Histidine metabolism in Thiomonas intermedia (strain K12)
Subsystem of Path2Models BMID000000141524, a genome-scale metabolic model of Thiomonas intermedia (strain K12). It holds 10 reactions and 19 genes.
The model assigns no subsystems; reactions are grouped by the KEGG pathway of their KEGG reaction, so a group may be only a fragment of its pathway. Arrows are two-way because the pipeline did not curate directions.

reaction | equation | compartment | EC | gene rule | PMID
MNXR55088_i: 1-(5-phospho-D-ribosyl)-ATP:diphosphate phospho-alpha-D-ribosyl-transferase | ATP + 5-phosphoribosyl diphosphate <-> diphosphate(3-) + 1-(5-phospho-D-ribosyl)-ATP | intracellular | 2.4.2.17 | Tint_0861 or Tint_1764 or MetaCyc_GH6C_869_MONOMER | -
MNXR4426_i: Phosphoribosyl-ATP pyrophosphohydrolase | H(+) + diphosphate(3-) + 1-(5-phosphoribosyl)-5'-AMP <-> 1-(5-phospho-D-ribosyl)-ATP + H2O | intracellular | 3.6.1.31 | Tint_0868 or MetaCyc_GH6C_876_MONOMER | -
MNXR31722_i: 5-Amino-2-oxopentanoate:2-oxoglutarate aminotransferase | 3-(imidazol-4-yl)-2-oxopropyl phosphate(2-) + L-glutamate <-> L-histidinol phosphate(1-) + 2-oxoglutarate | intracellular | 2.6.1.9 | Tint_0863 or Tint_1869 or MetaCyc_GH6C_871_MONOMER or MetaCyc_GH6C_1897_MONOMER | -
MNXR2969_i: L-Histidinol-phosphate phosphohydrolase | L-histidinol(1+) + phosphate <-> L-histidinol phosphate(1-) + H2O | intracellular | 3.1.3.15 | MetaCyc_GH6C_23_MONOMER | -
MNXR3090_i: D-erythro-1-(Imidazol-4-yl)glycerol 3-phosphate hydro-lyase | 3-(imidazol-4-yl)-2-oxopropyl phosphate(2-) + H2O <-> D-erythro-1-(imidazol-4-yl)glycerol 3-phosphate(2-) | intracellular | 4.2.1.19 | Tint_0864 or MetaCyc_GH6C_872_MONOMER | -
MNXR31741_i: R04558 | H(+) + D-erythro-1-(imidazol-4-yl)glycerol 3-phosphate(2-) + 5-amino-1-(5-phospho-D-ribosyl)imidazole-4-carboxamide(2-) + L-glutamate <-> 5-[(5-phospho-1-deoxy-D-ribulos-1-ylimino)methylamino]-1-(5-phospho-D-ribosyl)imidazole-4-carboxamide + L-glutamine zwitterion | intracellular | 2.4.2.-, 4.1.3.- | Tint_0867 or Tint_0865 or MetaCyc_GH6C_873_MONOMER | -
MNXR4439_i: N-(5'-Phospho-D-ribosylformimino)-5-amino-1- (5''-phospho-D-ribosyl)-4-imidazolecarboxamide ketol-isomerase | 1-(5-phospho-D-ribosyl)-5-[(5-phospho-D-ribosylamino)methylideneamino]imidazole-4-carboxamide(4-) <-> 5-[(5-phospho-1-deoxy-D-ribulos-1-ylimino)methylamino]-1-(5-phospho-D-ribosyl)imidazole-4-carboxamide | intracellular | 5.3.1.16 | Tint_0866 or MetaCyc_GH6C_874_MONOMER | -
MNXR4424_i: 1-(5-phospho-D-ribosyl)-AMP 1,6-hydrolase | 1-(5-phospho-D-ribosyl)-5-[(5-phospho-D-ribosylamino)methylideneamino]imidazole-4-carboxamide(4-) <-> 1-(5-phosphoribosyl)-5'-AMP + H2O | intracellular | 3.5.4.19 | Tint_0868 or MetaCyc_GH6C_876_MONOMER | -
MNXR59227_i: L-histidinal:NAD+ oxidoreductase | H2O + L-histidinal + NAD(+) <-> 2 H(+) + NADH(2-) + L-histidine zwitterion | intracellular | 1.1.1.23 | Tint_0862 or MetaCyc_GH6C_870_MONOMER | -
MNXR58251_i: L-Histidinol:NAD+ oxidoreductase | H(+) + NADH(2-) + L-histidinal <-> L-histidinol(1+) + NAD(+) | intracellular | 1.1.1.23 | Tint_0862 or MetaCyc_GH6C_870_MONOMER | -

Genes: Tint_0861, Tint_1764, MetaCyc_GH6C_869_MONOMER, Tint_0862, MetaCyc_GH6C_870_MONOMER, Tint_0863, Tint_1869, MetaCyc_GH6C_871_MONOMER, MetaCyc_GH6C_1897_MONOMER, Tint_0864, MetaCyc_GH6C_872_MONOMER, Tint_0866, MetaCyc_GH6C_874_MONOMER, Tint_0868, MetaCyc_GH6C_876_MONOMER, Tint_0867, Tint_0865, MetaCyc_GH6C_873_MONOMER, MetaCyc_GH6C_23_MONOMER